Published model iYO844: Photorespiration/Glyoxylate Degredation
Organism: an organism that the file does not name
1 reaction and 2 genes.
The model file names no subsystems; reactions are grouped by the subsystem or pathway that their identifiers have in BiGG, VMH, KEGG or MetaCyc, so a group may be only a fragment of its pathway.

1. oxalate decarboxylase, EC 4.1.1.2
   h + oxa -> co2 + for  (cytoplasm)
   Genes: BG14148 or BG13484